EMBL GEMs Acinetobacter junii 65: genome-scale metabolic model of Acinetobacter junii 65
Built automatically with CarveMe from the RefSeq genome (Machado et al. 2018, PMID 30192979).

The model has 1798 reactions, 1289 metabolites and 746 genes. Metabolites by compartment: cytosol 798, periplasm 287, extracellular space 204.
The model file names no subsystems; reactions are grouped by the subsystem or pathway that their identifiers have in BiGG, VMH, KEGG or MetaCyc, so a group may be only a fragment of its pathway.

Subsystems (reactions, genes):
- Exchange and demand reactions: 209, 0
- Transport, Inner Membrane: 168, 68
- Transport, Outer Membrane Porin: 160, 7
- Glycerophospholipid metabolism: 159, 14
- Cofactor and Prosthetic Group Biosynthesis: 134, 114
- Cell Envelope Biosynthesis: 121, 37
- Nucleotide Salvage Pathway: 86, 46
- Transport: 53, 38
- Alternate Carbon Metabolism: 47, 42
- Membrane Lipid Metabolism: 45, 30
- Inorganic Ion Transport and Metabolism: 37, 32
- Arginine and proline metabolism: 35, 27
- Transport, extracellular: 34, 28
- Oxidative Phosphorylation: 30, 49
- Transport, Outer Membrane: 28, 6
- Murein Recycling: 25, 17
- Purine and Pyrimidine Biosynthesis: 23, 21
- Lipopolysaccharide Biosynthesis / Recycling: 21, 17
- Tyrosine, Tryptophan, and Phenylalanine Metabolism: 19, 24
- Valine, leucine, and isoleucine metabolism: 18, 15
- Methionine Metabolism: 18, 17
- Lysine metabolism: 17, 6
- Reactions with no subsystem: 16, 13
- Histidine metabolism: 15, 15
- Glycolysis / Gluconeogenesis: 14, 15
- Citric Acid Cycle: 13, 18
- Cysteine Metabolism: 12, 20
- Threonine and Lysine Metabolism: 12, 14
- Folate Metabolism: 11, 8
- Murein Biosynthesis: 11, 8
- PHAs Metabolism: 10, 1
- Pyruvate metabolism: 10, 11
- Alanine and Aspartate Metabolism: 9, 11
- Glycine and Serine Metabolism: 9, 10
- Aromatic Compounds Degradation, B Ketoadipate pathway: 8, 11
- Anaplerotic Reactions: 8, 9
- Nitrogen metabolism: 7, 4
- Pentose phosphate pathway: 7, 5
- Tyrosine metabolism: 6, 4
- Glutamate metabolism: 6, 8
- Vitamins and Cofactor Biosynthesis: 5, 3
- Sulfur metabolism: 5, 5
- Methylglyoxal Metabolism: 5, 6
- Aromatic Compound degradation: 5, 2
- 4 hydroxyphenylacetate catabolism: 5, 2
- NAD Metabolism: 5, 4
- Lipids: 4, 1
- Glycolysis: 3, 1
- Fatty Acid Degradation: 3, 4
- Butanoate metabolism: 3, 3
- Nucleotides and nucleic acids: 3, 1
- Lysine biosynthesis: 3, 2
- Nucleotides: 3, 3
- Pyrimidine metabolism: 3, 2
- Fatty Acid Metabolism: 3, 2
- Folate biosynthesis: 3, 1
- Fatty acid activation: 3, 1
- Glycine, serine, alanine, and threonine metabolism: 3, 2
- TCA cycle: 2, 2
- Redox Metabolism: 2, 1
- Glycine, serine and threonine metabolism: 2, 2
- Other Amino Acid Metabolism: 2, 2
- Riboflavin metabolism: 2, 3
- Central Metabolism: 2, 3
- Galactose metabolism: 2, 0
- Carbohydrates and related molecules: 2, 1
- Glyoxylate and dicarboxylate metabolism: 2, 2
- Glyoxylate Metabolism: 2, 1
- Glutathione metabolism: 2, 3
- Amino acids and related molecules: 2, 1
- Propanoate metabolism: 2, 2
- Biomass and maintenance functions: 2, 3
- Amino Acid Metabolism: 2, 2
- Gluconeogenesis: 2, 2
- Respiration: 2, 2
- Benzoate degradation: 1, 1
- Urea cycle and metabolism of amino groups: 1, 1
- Aminosugars metabolism: 1, 0
- IMP Biosynthesis: 1, 2
- Alternate Carbon and Nitrogen source, Amines and Polyamines Metabolism: 1, 1
- Purine metabolism: 1, 0
- Tetrahydrobiopterin: 1, 1
- Valine, leucine and isoleucine degradation: 1, 0
- Energy Metabolism: 1, 0
- Glycerolipid metabolism: 1, 1
- Calvin cycle/Pentose phosphate pathway: 1, 1
- Terpenoid backbone biosynthesis: 1, 1
- Channel-type facilitator: 1, 4
- Nucleotide Metabolism: 1, 1
- Polyprenyl Metabolism: 1, 1
- Other: 1, 0
- Aromatic Acid Breakdown: 1, 1
- Homogentisate Pathway: 1, 0
- Putative Transporters: 1, 1
- Vitamin B6 metabolism: 1, 1
- Pyridoxine Metabolism: 1, 1
- Oxidoreduction of electron transfer metabolites: 1, 1
- Cofactor and Prosthetic Group Metabolism: 1, 4
- Thiamine metabolism: 1, 1
- Tryptophan metabolism: 1, 4
- Transport, ABC system: 1, 5

Biomass reaction Biomass reaction: 0.000215957 10-Formyltetrahydrofolate + 0.497466 L-Alanine + 0.000215957 S-Adenosyl-L-methionine + 0.286451 L-Arginine + 0.233442 L-Asparagine + 0.233442 L-Aspartate + 52.4155 ATP + 0.00504062 Calcium + 0.00504062 Chloride + 0.000557809 Coenzyme A + 9.68419e-05 Co2+ + 0.129292 CTP + 0.000686609 Cu2+ + 0.0886878 L-Cysteine + 0.0253397 DATP + 0.0261638 DCTP + 0.0261638 DGTP + 0.0253397 DTTP + 0.000215957 Flavin adenine dinucleotide oxidized + 0.00650293 Fe2+ + 0.00756142 Fe3+ + 0.254849 L-Glutamine + 0.254849 L-Glutamate + 0.59329 Glycine + 0.208303 GTP + 47.0666 H2O + 0.0917461 L-Histidine + 0.281354 L-Isoleucine + 0.189029 Potassium + 0.436303 L-Leucine + 0.332324 L-Lysine + 0.148832 L-Methionine + 0.00840103 Magnesium + 0.000215957 5,10-Methylenetetrahydrofolate + 0.000669178 Mn2+ + 9.68419e-05 Menaquinol 8 + 0.00177318 Nicotinamide adenine dinucleotide + 0.000432883 Nicotinamide adenine dinucleotide phosphate + 0.179414 L-Phenylalanine + 0.214074 L-Proline + 0.000215957 Pyridoxal 5'-phosphate + 0.000215957 Riboflavin + 0.208977 L-Serine + 0.004201 Sulfate + 0.000215957 5,6,7,8-Tetrahydrofolate + 0.000215957 Thiamine diphosphate + 0.245675 L-Threonine + 0.0550478 L-Tryptophan + 0.133541 L-Tyrosine + 0.0968419 Undecaprenyl-diphospho-N-acetylmuramoyl-(N-acetylglucosamine)-L-ala-D-glu-meso-2,6-diaminopimeloyl-D-ala-D-ala + 0.139553 UTP + 0.409798 L-Valine + 0.000330231 Zinc => 52.2462 ADP + 52.2462 H+ + 52.242 Phosphate + 0.749462 Diphosphate